Phenylalanine, tyrosine and tryptophan biosynthesis in Lactiplantibacillus plantarum
Subsystem of Lactobacillus plantarum strain Nizo2258 (Tjmoutinho/Lactobacillus), a genome-scale metabolic model of Lactiplantibacillus plantarum. It holds 16 reactions and 13 genes.
The model file names no subsystems; reactions are grouped by the subsystem or pathway that their identifiers have in BiGG, VMH, KEGG or MetaCyc, so a group may be only a fragment of its pathway.

1. ATP:shikimate 3-phosphotransferase, EC 2.7.1.71
   ATP + Shikimate <=> ADP + H+ + 3-phosphoshikimate  (cytosol)
   Genes: 1590_._233_._peg_._744

2. Phosphoenolpyruvate:3-phosphoshikimate 5-O-(1-carboxyvinyl)-transferase, EC 2.5.1.19
   Phosphoenolpyruvate + 3-phosphoshikimate => Phosphate + 5-O--1-Carboxyvinyl-3-phosphoshikimate  (cytosol)

3. 5-O-(1-Carboxyvinyl)-3-phosphoshikimate phosphate-lyase (chorismate-forming), EC 4.2.3.5
   5-O--1-Carboxyvinyl-3-phosphoshikimate => Phosphate + Chorismate  (cytosol)
   Genes: 1590_._233_._peg_._740

4. Chorismate pyruvate-lyase (amino-accepting), EC 4.1.3.27
   L-Glutamine + Chorismate => Pyruvate + L-Glutamate + H+ + Anthranilate  (cytosol)
   Genes: 1590_._233_._peg_._1691

5. N-(5-Phospho-D-ribosyl)anthranilate:pyrophosphate phosphoribosyl-transferase, EC 2.4.2.18
   Anthranilate + PRPP => PPi + H+ + N-5-phosphoribosyl-anthranilate  (cytosol)
   Genes: 1590_._233_._peg_._1689

6. N-(5-Phospho-beta-D-ribosyl)anthranilate ketol-isomerase, EC 5.3.1.24
   N-5-phosphoribosyl-anthranilate <=> 1-(2-carboxyphenylamino)-1-deoxyribulose 5-phosphate  (cytosol)
   Genes: 1590_._233_._peg_._1687

7. 1-(2-Carboxyphenylamino)-1-deoxy-D-ribulose-5-phosphate carboxy-lyase(cyclizing), EC 4.1.1.48
   H+ + 1-(2-carboxyphenylamino)-1-deoxyribulose 5-phosphate => H2O + CO2 + Indoleglycerol phosphate  (cytosol)
   Genes: 1590_._233_._peg_._1688

8. (1S,2R)-1-C-(indol-3-yl)glycerol 3-phosphate D-glyceraldehyde-3-phosphate-lyase, EC 4.1.2.8, 4.2.1.20
   Indoleglycerol phosphate <=> Glyceraldehyde3-phosphate + indol  (cytosol)
   Genes: 1590_._233_._peg_._1685 and 1590_._233_._peg_._1686

9. L-serine hydro-lyase (adding indole; L-tryptophan-forming), EC 4.2.1.122, 4.2.1.20
   L-Serine + indol => H2O + L-Tryptophan  (cytosol)
   Genes: 1590_._233_._peg_._1685 and 1590_._233_._peg_._1686

10. chorismate pyruvate-lyase (amino-accepting; anthranilate-forming), EC 4.1.3.27
   NH3 + Chorismate => H2O + Pyruvate + H+ + Anthranilate  (cytosol)
   Genes: 1590_._233_._peg_._1691

11. Prephenate:NAD+ oxidoreductase(decarboxylating), EC 1.3.1.12
   NAD + Prephenate => NADH + CO2 + p-hydroxyphenylpyruvate  (cytosol)
   Genes: 1590_._233_._peg_._743

12. Prephenate:NADP+ oxidoreductase(decarboxylating), EC 1.3.1.13
   NADP + Prephenate => NADPH + CO2 + p-hydroxyphenylpyruvate  (cytosol)
   Genes: 1590_._233_._peg_._743

13. Shikimate:NADP+ 3-oxidoreductase, EC 1.1.1.25, 1.1.1.282
   NADP + Shikimate <=> NADPH + H+ + 3-Dehydroshikimate  (cytosol)
   Genes: 1590_._233_._peg_._505

14. Phosphoenolpyruvate:D-erythrose-4-phosphate C-(1-carboxyvinyl)transferase (phosphate hydrolysing, 2-carboxy-2-oxoethyl-forming), EC 2.5.1.54, 4.1.2.15
   H2O + Phosphoenolpyruvate + D-Erythrose4-phosphate => Phosphate + DAHP  (cytosol)
   Genes: 1590_._233_._peg_._326

15. 2-Dehydro-3-deoxy-D-arabino-heptonate 7-phosphate phosphate-lyase (cyclyzing), EC 4.2.3.4
   DAHP => Phosphate + 5-Dehydroquinate  (cytosol)
   Genes: 1590_._233_._peg_._325

16. 3-Dehydroquinate hydro-lyase, EC 4.2.1.10
   5-Dehydroquinate => H2O + 3-Dehydroshikimate  (cytosol)
   Genes: 1590_._233_._peg_._507

Genes: 1590_._233_._peg_._1685, 1590_._233_._peg_._1686, 1590_._233_._peg_._744, 1590_._233_._peg_._743, 1590_._233_._peg_._325, 1590_._233_._peg_._1691, 1590_._233_._peg_._505, 1590_._233_._peg_._740, 1590_._233_._peg_._1687, 1590_._233_._peg_._1689, 1590_._233_._peg_._507, 1590_._233_._peg_._326, 1590_._233_._peg_._1688